One subsystem of Results_151006_Anaerobic_0.25_iMM904_NADcorrected_1127_FTHFLm_Rintala_Anaerobic (tlawrence3/Tasmanian-Devil), a genome-scale metabolic model of Saccharomyces cerevisiae S288C: 6 reactions and 4 genes.
The model file names no subsystems; reactions are grouped by the subsystem or pathway that their identifiers have in BiGG, VMH, KEGG or MetaCyc, so a group may be only a fragment of its pathway.

1. Fatty acyl CoA synthase  n C80CoA   lumped reaction, EC 2.3.1.86
   Acetyl_CoA + 9 H + 3 Malonyl_CoA + 6 Nicotinamide adenine dinucleotide phosphate reduced -> 3 CO2 + 3 Coenzyme_A + 3 H2O + 6 NADP+ + Octanoyl CoA n C80CoA  (cytosol)
   Genes: ACB1 [YGR037C] and ACC1 [YNR016C] and (FAS1 [YKL182W] and FAS2 [YPL231W])

2. Fatty acyl CoA synthase  n C100CoA, EC 2.3.1.86
   3 H + Malonyl_CoA + 2 Nicotinamide adenine dinucleotide phosphate reduced + Octanoyl CoA n C80CoA -> CO2 + Coenzyme_A + Decanoyl CoA n C100CoA + H2O + 2 NADP+  (cytosol)
   Genes: ACB1 [YGR037C] and ACC1 [YNR016C] and (FAS1 [YKL182W] and FAS2 [YPL231W])

3. Fatty acyl CoA synthase  n C120CoA, EC 2.3.1.86
   Decanoyl CoA n C100CoA + 3 H + Malonyl_CoA + 2 Nicotinamide adenine dinucleotide phosphate reduced -> CO2 + Coenzyme_A + Dodecanoyl CoA n C120CoA + H2O + 2 NADP+  (cytosol)
   Genes: ACB1 [YGR037C] and ACC1 [YNR016C] and (FAS1 [YKL182W] and FAS2 [YPL231W])

4. Fatty acyl CoA synthase  n C140CoA, EC 2.3.1.86
   Dodecanoyl CoA n C120CoA + 3 H + Malonyl_CoA + 2 Nicotinamide adenine dinucleotide phosphate reduced -> CO2 + Coenzyme_A + H2O + 2 NADP+ + Tetradecanoyl CoA n C140CoA  (cytosol)
   Genes: ACB1 [YGR037C] and ACC1 [YNR016C] and (FAS1 [YKL182W] and FAS2 [YPL231W])

5. Fatty acyl CoA synthase  n C160CoA, EC 2.3.1.86
   3 H + Malonyl_CoA + 2 Nicotinamide adenine dinucleotide phosphate reduced + Tetradecanoyl CoA n C140CoA -> CO2 + Coenzyme_A + H2O + 2 NADP+ + Palmitoyl CoA n C160CoA  (cytosol)
   Genes: ACB1 [YGR037C] and ACC1 [YNR016C] and (FAS1 [YKL182W] and FAS2 [YPL231W])

6. Fatty acyl CoA synthase  n C180CoA, EC 2.3.1.86
   3 H + Malonyl_CoA + 2 Nicotinamide adenine dinucleotide phosphate reduced + Palmitoyl CoA n C160CoA -> CO2 + Coenzyme_A + H2O + 2 NADP+ + Stearoyl CoA n C180CoA  (cytosol)
   Genes: ACB1 [YGR037C] and ACC1 [YNR016C] and (FAS1 [YKL182W] and FAS2 [YPL231W])

Genes: ACB1, ACC1, FAS1, FAS2

Subsystem: Fatty acid elongation